One subsystem of EcuniculiEC3 (maureencarey/paradigm), a genome-scale metabolic model of an organism or community that the file does not name: 3 reactions and 2 genes.
The model file names no subsystems; reactions are grouped by the subsystem or pathway that their identifiers have in BiGG, VMH, KEGG or MetaCyc, so a group may be only a fragment of its pathway.

- 3-Phospho-D-glyceroyl phosphate + ADP → 3-Phospho-D-glycerate + ATP in the cytoplasm. Phosphoglycerate kinase, mitochondrial (EC 2.7.2.3), encoded by AEWR_050260.
- 3-Phospho-D-glyceroyl phosphate + ADP → 3-Phospho-D-glycerate + ATP in the cytoplasm. Phosphoglycerate kinase, chloroplast (EC 2.7.2.3), encoded by AEWR_050260-t26_1-p1.
- 3-Phospho-D-glyceroyl phosphate + ADP → 3-Phospho-D-glycerate + ATP in the cytoplasm. Phosphoglycerate kinase, flagellar (EC 2.7.2.3), encoded by AEWR_050260.

Subsystem: Glycolysis / Gluconeogenesis;Carbon fixation